Microbial metabolism in diverse environments - Pectobacterium parmentieri SCC3193 (part 2 of 2)
KEGG pathway pec01120
Organism: Pectobacterium parmentieri SCC3193 (Prokaryotes > Bacteria > Enterobacteria > Pectobacterium)
Projected from a reference pathway through KEGG orthologs, so not all of it need apply to this organism.

[Further reactions]
* (S)-4-Amino-5-oxopentanoate <=> 5-Aminolevulinate. 5-Aminolevulinate <=> (S)-4-Amino-5-oxopentanoate (R02272, EC 5.4.3.8). Catalysed by glutamate-1-semialdehyde 2,1-aminomutase: W5S_1079.
* 5-Aminolevulinate <=> Porphobilinogen. 2 5-Aminolevulinate <=> Porphobilinogen + 2 H2O (R00036, EC 4.2.1.24). Catalysed by porphobilinogen synthase: W5S_4409.
* Porphobilinogen <=> Hydroxymethylbilane. 4 Porphobilinogen + H2O <=> Hydroxymethylbilane + 4 Ammonia (R00084, EC 2.5.1.61). Catalysed by hydroxymethylbilane synthase: W5S_4329.
* Hydroxymethylbilane <=> Uroporphyrinogen III. Hydroxymethylbilane <=> Uroporphyrinogen III + H2O (R03165, EC 4.2.1.75). Catalysed by uroporphyrinogen-III synthase: W5S_4330.
* Uroporphyrinogen III <=> Precorrin 2. 2 S-Adenosyl-L-methionine + Uroporphyrinogen III <=> 2 S-Adenosyl-L-homocysteine + Precorrin 2 (R03194, EC 2.1.1.107). Catalysed by uroporphyrin-III C-methyltransferase / precorrin-2 dehydrogenase / sirohydrochlorin ferrochelatase: W5S_3660, W5S_4206; uroporphyrin-III C-methyltransferase: W5S_1429; uroporphyrin-III C-methyltransferase: W5S_4331.
* Precorrin 2 <=> Sirohydrochlorin. Precorrin 2 + NAD+ <=> Sirohydrochlorin + NADH + H+ (R03947, EC 1.3.1.76). Catalysed by uroporphyrin-III C-methyltransferase / precorrin-2 dehydrogenase / sirohydrochlorin ferrochelatase: W5S_3660, W5S_4206.
* Isocitrate <=> Glyoxylate. Isocitrate <=> Succinate + Glyoxylate (R00479, EC 4.1.3.1). Catalysed by isocitrate/methylisocitrate lyase: W5S_4113.
* 3-Phospho-D-glycerate <=> 3-Phosphonooxypyruvate. 3-Phospho-D-glycerate + NAD+ <=> 3-Phosphonooxypyruvate + NADH + H+ (R01513, EC 1.1.1.95). Catalysed by D-3-phosphoglycerate dehydrogenase / 2-oxoglutarate reductase: W5S_4022.
* Glycerone phosphate <=> Methylglyoxal. Glycerone phosphate <=> Methylglyoxal + Orthophosphate (R01016, EC 4.2.3.3). Catalysed by methylglyoxal synthase: W5S_2834.
* D-Ribose 5-phosphate <=> 5-Phospho-alpha-D-ribose 1-diphosphate. ATP + D-Ribose 5-phosphate <=> AMP + 5-Phospho-alpha-D-ribose 1-diphosphate (R01049, EC 2.7.6.1). Catalysed by ribose-phosphate pyrophosphokinase: W5S_2391.
* L-Lysine <=> N6-Hydroxy-L-lysine. L-Lysine + Oxygen + NADPH + H+ <=> N6-Hydroxy-L-lysine + NADP+ + H2O (R00448, EC 1.14.13.59). Catalysed by lysine N6-hydroxylase: W5S_0841.
* N6-Hydroxy-L-lysine <=> N6-Acetyl-N6-hydroxy-L-lysine. Acetyl-CoA + N6-Hydroxy-L-lysine <=> CoA + N6-Acetyl-N6-hydroxy-L-lysine (R03168, EC 2.3.1.102). Catalysed by acetyl CoA:N6-hydroxylysine acetyl transferase: W5S_0839.
* N6-Acetyl-N6-hydroxy-L-lysine <=> N2-Citryl-N6-acetyl-N6-hydroxy-L-lysine. Citrate + N6-Acetyl-N6-hydroxy-L-lysine + ATP <=> N2-Citryl-N6-acetyl-N6-hydroxy-L-lysine + AMP + Diphosphate (R10090, EC 6.3.2.38). Catalysed by N2-citryl-N6-acetyl-N6-hydroxylysine synthase: W5S_0838.
* N2-Citryl-N6-acetyl-N6-hydroxy-L-lysine <=> Aerobactin. N2-Citryl-N6-acetyl-N6-hydroxy-L-lysine + N6-Acetyl-N6-hydroxy-L-lysine + ATP <=> Aerobactin + AMP + Diphosphate (R10091, EC 6.3.2.39). Catalysed by aerobactin synthase: W5S_0840.
* D-Lysine <=> 6-Amino-2-oxohexanoate. D-Lysine + 2-Oxo acid <=> 6-Amino-2-oxohexanoate + D-Amino acid (R02851, EC 2.6.1.21). Catalysed by D-alanine transaminase: W5S_1288.
* L-Serine <=> O-Acetyl-L-serine. L-Serine + Acetyl-CoA <=> O-Acetyl-L-serine + CoA (R00586, EC 2.3.1.30). Catalysed by serine O-acetyltransferase: W5S_4512.
* Hydrogen sulfide + O-Acetyl-L-serine <=> Acetate + L-Cysteine. O-Acetyl-L-serine + Hydrogen sulfide <=> L-Cysteine + Acetate (R00897, EC 2.5.1.47). Catalysed by cysteine synthase: W5S_0906, W5S_3253.
* L-Serine <=> 5,10-Methylenetetrahydromethanopterin. L-Serine + 5,6,7,8-Tetrahydromethanopterin <=> 5,10-Methylenetetrahydromethanopterin + Glycine + H2O (R09099, EC 2.1.2.1). Catalysed by glycine hydroxymethyltransferase: W5S_1141, W5S_4175.
* 2-Phospho-D-glycerate <=> 3-Phospho-D-glycerate (R01518, EC 5.4.2.11). Catalysed by 2,3-bisphosphoglycerate-dependent phosphoglycerate mutase: W5S_3063; 2,3-bisphosphoglycerate-dependent phosphoglycerate mutase: W5S_4015.
* alpha-D-Glucose 6-phosphate <=> beta-D-Fructose 6-phosphate (R02740, EC 5.3.1.9). Catalysed by glucose-6-phosphate isomerase: W5S_4102.
* 4-Hydroxybenzoate <=> Phenol. 4-Hydroxybenzoate <=> Phenol + CO2 (R01238, EC 4.1.1.61). Catalysed by vanillate/4-hydroxybenzoate decarboxylase subunit C: W5S_3335; flavin prenyltransferase: W5S_1356; vanillate/4-hydroxybenzoate decarboxylase subunit D: W5S_3334.
* S-(Hydroxymethyl)glutathione <=> S-Formylglutathione. S-(Hydroxymethyl)glutathione + NAD+ <=> S-Formylglutathione + NADH + H+ (R06983, EC 1.1.1.284). Catalysed by S-(hydroxymethyl)glutathione dehydrogenase / alcohol dehydrogenase: W5S_1884.
* S-Formylglutathione <=> Formate. S-Formylglutathione + H2O <=> Formate + Glutathione (R00527, EC 3.1.2.12). Catalysed by S-formylglutathione hydrolase: W5S_1883.
* D-Gluconic acid <=> 6-Phospho-D-gluconate. ATP + D-Gluconic acid <=> ADP + 6-Phospho-D-gluconate (R01737, EC 2.7.1.12). Catalysed by gluconokinase: W5S_2750.
* D-Gluconic acid <=> 2-Keto-D-gluconic acid. D-Gluconic acid + NADP+ <=> 2-Keto-D-gluconic acid + NADPH + H+ (R01739, EC 1.1.1.215). Catalysed by glyoxylate/hydroxypyruvate/2-ketogluconate reductase: W5S_4633.
* 2-Dehydro-3-deoxy-D-gluconate <=> (4S)-4,6-Dihydroxy-2,5-dioxohexanoate. 2-Dehydro-3-deoxy-D-gluconate + NAD+ <=> (4S)-4,6-Dihydroxy-2,5-dioxohexanoate + NADH + H+ (R01542, EC 1.1.1.127). Catalysed by 2-dehydro-3-deoxy-D-gluconate 5-dehydrogenase: W5S_2144.
* L-Aspartate 4-semialdehyde <=> (2S,4S)-4-Hydroxy-2,3,4,5-tetrahydrodipicolinate. L-Aspartate 4-semialdehyde + Pyruvate <=> (2S,4S)-4-Hydroxy-2,3,4,5-tetrahydrodipicolinate + H2O (R10147, EC 4.3.3.7). Catalysed by 4-hydroxy-tetrahydrodipicolinate synthase: W5S_0016, W5S_3177, W5S_3850, W5S_4284.
* L-2,4-Diaminobutanoate <=> 1,3-Diaminopropane. L-2,4-Diaminobutanoate <=> 1,3-Diaminopropane + CO2 (R07650, EC 4.1.1.86). Catalysed by L-2,4-diaminobutyrate decarboxylase: W5S_2298.
* 3-Hydroxypimeloyl-CoA <=> 3-Oxopimeloyl-CoA. 3-Hydroxypimeloyl-CoA + NAD+ <=> 3-Oxopimeloyl-CoA + NADH + H+ (R05305, EC 1.1.1.35). Catalysed by 3-hydroxyacyl-CoA dehydrogenase / enoyl-CoA hydratase / 3-hydroxybutyryl-CoA epimerase: W5S_1328; 3-hydroxyacyl-CoA dehydrogenase / enoyl-CoA hydratase / 3-hydroxybutyryl-CoA epimerase / enoyl-CoA isomerase: W5S_4403.
* 3-Oxopimeloyl-CoA <=> Glutaryl-CoA. 3-Oxopimeloyl-CoA + CoA <=> Glutaryl-CoA + Acetyl-CoA (R05586, EC 2.3.1.16). Catalysed by acetyl-CoA acyltransferase: W5S_1327, W5S_4404.
* Ammonia <=> L-Glutamine. ATP + L-Glutamate + Ammonia <=> ADP + Orthophosphate + L-Glutamine (R00253, EC 6.3.1.2). Catalysed by glutamine synthetase: W5S_4685.
* Allantoate <=> (S)-Ureidoglycine. Allantoate + H2O <=> (S)-Ureidoglycine + Ammonia + CO2 (R02423, EC 3.5.3.9). Catalysed by allantoate deiminase: W5S_3600.
* 3'-Phosphoadenylyl sulfate <=> Adenylyl sulfate. 3'-Phosphoadenylyl sulfate + H2O <=> Adenylyl sulfate + Orthophosphate (R00508, EC 3.1.3.7). Catalysed by 3'(2'), 5'-bisphosphate nucleotidase: W5S_3717.
* O-Succinyl-L-homoserine + Hydrogen sulfide <=> L-Homocysteine + Succinate (R01288, EC 2.5.1.48). Catalysed by cystathionine gamma-synthase: W5S_0192.
* Thiosulfate <=> Sulfite. Thiosulfate + Cyanide ion <=> Sulfite + Thiocyanate (R01931, EC 2.8.1.1). Catalysed by thiosulfate/3-mercaptopyruvate sulfurtransferase: W5S_0942, W5S_1163; thiosulfate sulfurtransferase: W5S_4287.
* D-Glucose 1-phosphate <=> UDP-glucose. UTP + D-Glucose 1-phosphate <=> Diphosphate + UDP-glucose (R00289, EC 2.7.7.9). Catalysed by UTP--glucose-1-phosphate uridylyltransferase: W5S_2225, W5S_3000.
* UDP-glucose <=> UDP-glucuronate. UDP-glucose + H2O + 2 NAD+ <=> UDP-glucuronate + 2 NADH + 2 H+ (R00286, EC 1.1.1.22). Catalysed by UDPglucose 6-dehydrogenase: W5S_1255.
* O-Phospho-L-serine <=> L-Serine. O-Phospho-L-serine + H2O <=> L-Serine + Orthophosphate (R00582, EC 3.1.3.3). Catalysed by phosphoserine phosphatase: W5S_0565.
* (R)-Lactate <=> Pyruvate. (R)-Lactate + NAD+ <=> Pyruvate + NADH + H+ (R00704, EC 1.1.1.28). Catalysed by D-lactate dehydrogenase (quinone): W5S_1221; D-lactate dehydrogenase: W5S_2565.
* Ethanol <=> Acetaldehyde. Ethanol + NADP+ <=> Acetaldehyde + NADPH + H+ (R00746, EC 1.1.1.2). Catalysed by alcohol/geraniol dehydrogenase (NADP+): W5S_1199.
* Ethanol <=> Acetaldehyde. Ethanol + NAD+ <=> Acetaldehyde + NADH + H+ (R00754, EC 1.1.1.1). Catalysed by S-(hydroxymethyl)glutathione dehydrogenase / alcohol dehydrogenase: W5S_1884; acetaldehyde dehydrogenase / alcohol dehydrogenase: W5S_2228; alcohol dehydrogenase, propanol-preferring: W5S_1196.
* D-Fructose 1-phosphate <=> Glycerone phosphate. D-Fructose 1-phosphate <=> Glycerone phosphate + D-Glyceraldehyde (R02568, EC 4.1.2.13). Catalysed by fructose-bisphosphate aldolase, class II: W5S_0345, W5S_0346, W5S_4043.
* D-Glucose 1-phosphate <=> alpha-D-Glucose. D-Glucose 1-phosphate + H2O <=> alpha-D-Glucose + Orthophosphate (R00947, EC 3.1.3.10). Catalysed by glucose-1-phosphatase: W5S_4683.
* alpha-D-Glucose <=> beta-D-Glucose (R01602, EC 5.1.3.3). Catalysed by aldose 1-epimerase: W5S_3057.
* D-Glucono-1,5-lactone <=> D-Gluconic acid. D-Glucono-1,5-lactone + H2O <=> D-Gluconic acid (R01519, EC 3.1.1.17). Catalysed by gluconolactonase: W5S_4034.
* beta-D-Glucose <=> beta-D-Glucose 6-phosphate. ATP + beta-D-Glucose <=> ADP + beta-D-Glucose 6-phosphate (R01600, EC 2.7.1.2). Catalysed by glucokinase: W5S_3044.
* alpha-D-Glucose <=> alpha-D-Glucose 6-phosphate. ATP + alpha-D-Glucose <=> ADP + alpha-D-Glucose 6-phosphate (R01786, EC 2.7.1.2). Catalysed by glucokinase: W5S_3044.
* D-Glucose 1-phosphate <=> alpha-D-Glucose 6-phosphate (R00959, EC 5.4.2.2). Catalysed by phosphoglucomutase: W5S_3110.
* Butanal <=> Butanoyl-CoA. Butanal + CoA + NAD+ <=> Butanoyl-CoA + NADH + H+ (R01172, EC 1.2.1.10). Catalysed by acetaldehyde dehydrogenase / alcohol dehydrogenase: W5S_2228.
* myo-Inositol <=> 2,4,6/3,5-Pentahydroxycyclohexanone. myo-Inositol + NAD+ <=> 2,4,6/3,5-Pentahydroxycyclohexanone + NADH + H+ (R01183, EC 1.1.1.18). Catalysed by myo-inositol 2-dehydrogenase / D-chiro-inositol 1-dehydrogenase: W5S_0941, W5S_2985.
* 2,4,6/3,5-Pentahydroxycyclohexanone <=> 3D-3,5/4-Trihydroxycyclohexane-1,2-dione. 2,4,6/3,5-Pentahydroxycyclohexanone <=> 3D-3,5/4-Trihydroxycyclohexane-1,2-dione + H2O (R02782, EC 4.2.1.44). Catalysed by inosose dehydratase: W5S_2979.
* 3D-3,5/4-Trihydroxycyclohexane-1,2-dione <=> 5-Deoxy-D-glucuronate. 3D-3,5/4-Trihydroxycyclohexane-1,2-dione + H2O <=> 5-Deoxy-D-glucuronate (R08603, EC 3.7.1.22). Catalysed by 3D-(3,5/4)-trihydroxycyclohexane-1,2-dione acylhydrolase (decyclizing): W5S_2986.
* 5-Deoxy-D-glucuronate <=> 2-Deoxy-5-keto-D-gluconic acid (R08503, EC 5.3.1.30). Catalysed by 5-deoxy-glucuronate isomerase: W5S_2978.
* 2-Deoxy-5-keto-D-gluconic acid <=> 2-Deoxy-5-keto-D-gluconic acid 6-phosphate. 2-Deoxy-5-keto-D-gluconic acid + ATP <=> 2-Deoxy-5-keto-D-gluconic acid 6-phosphate + ADP (R05661, EC 2.7.1.92). Catalysed by 5-dehydro-2-deoxygluconokinase: W5S_2980.
* Benzoyl phosphate <=> Benzoate. Benzoyl phosphate + H2O <=> Benzoate + Orthophosphate (R01421, EC 3.6.1.7). Catalysed by acylphosphatase: W5S_2830.
* D-Glucuronate <=> D-Fructuronate (R01482, EC 5.3.1.12). Catalysed by glucuronate isomerase: W5S_0644.
* Pyridoxine <=> Pyridoxal. Pyridoxine + NADP+ <=> Pyridoxal + NADPH + H+ (R01708, EC 1.1.1.65). Catalysed by pyridoxine 4-dehydrogenase: W5S_1181.
* Pyridoxamine <=> Pyridoxal. Pyridoxamine + H2O + Oxygen <=> Pyridoxal + Ammonia + Hydrogen peroxide (R01710, EC 1.4.3.5). Catalysed by pyridoxamine 5'-phosphate oxidase: W5S_2633.
* Pyridoxine <=> Pyridoxal. Pyridoxine + Oxygen <=> Pyridoxal + Hydrogen peroxide (R01711, EC 1.4.3.5). Catalysed by pyridoxamine 5'-phosphate oxidase: W5S_2633.
* L-Homoserine <=> O-Phospho-L-homoserine. ATP + L-Homoserine <=> ADP + O-Phospho-L-homoserine (R01771, EC 2.7.1.39). Catalysed by homoserine kinase: W5S_4009.
* O-Phospho-L-homoserine <=> L-Threonine. O-Phospho-L-homoserine + H2O <=> L-Threonine + Orthophosphate (R01466, EC 4.2.3.1). Catalysed by threonine synthase: W5S_4008.
* L-Homoserine <=> L-Aspartate 4-semialdehyde. L-Homoserine + NAD+ <=> L-Aspartate 4-semialdehyde + NADH + H+ (R01773, EC 1.1.1.3). Catalysed by bifunctional aspartokinase / homoserine dehydrogenase 1: W5S_4010; bifunctional aspartokinase / homoserine dehydrogenase 2: W5S_0193.
* L-Homoserine <=> L-Aspartate 4-semialdehyde. L-Homoserine + NADP+ <=> L-Aspartate 4-semialdehyde + NADPH + H+ (R01775, EC 1.1.1.3). Catalysed by bifunctional aspartokinase / homoserine dehydrogenase 1: W5S_4010; bifunctional aspartokinase / homoserine dehydrogenase 2: W5S_0193.
* L-Homoserine <=> O-Succinyl-L-homoserine. Succinyl-CoA + L-Homoserine <=> CoA + O-Succinyl-L-homoserine (R01777, EC 2.3.1.46). Catalysed by homoserine O-acetyltransferase/O-succinyltransferase: W5S_0442; homoserine O-succinyltransferase/O-acetyltransferase: W5S_4115.
* Pectin <=> Pectate. Pectin + n H2O <=> n Methanol + Pectate (R02362, EC 3.1.1.11). Catalysed by pectinesterase: W5S_1138, W5S_4605.
* Pectate <=> Digalacturonate. Pectate + H2O <=> Digalacturonate + Pectate (R02360, EC 3.2.1.15). Catalysed by polygalacturonase: W5S_3318.
* Pectate <=> 4-(4-Deoxy-alpha-D-gluc-4-enuronosyl)-D-galacturonate. Pectate <=> 4-(4-Deoxy-alpha-D-gluc-4-enuronosyl)-D-galacturonate + Pectate (R02361, EC 4.2.2.2, 4.2.2.9). Catalysed by pectate lyase: W5S_2484, W5S_4192, W5S_4193, W5S_4194; pectate disaccharide-lyase: W5S_2143; pectate disaccharide-lyase: W5S_4748.
* 4-(4-Deoxy-alpha-D-gluc-4-enuronosyl)-D-galacturonate <=> 5-Dehydro-4-deoxy-D-glucuronate. 4-(4-Deoxy-alpha-D-gluc-4-enuronosyl)-D-galacturonate <=> 2 5-Dehydro-4-deoxy-D-glucuronate (R04382, EC 4.2.2.6). Catalysed by oligogalacturonide lyase: W5S_2117.
* L-Rhamnose <=> L-Rhamnulose (R02437, EC 5.3.1.14). Catalysed by L-rhamnose isomerase: W5S_0523.
* L-Rhamnulose <=> L-Rhamnulose 1-phosphate. ATP + L-Rhamnulose <=> ADP + L-Rhamnulose 1-phosphate (R03014, EC 2.7.1.5). Catalysed by rhamnulokinase: W5S_0524.
* L-Rhamnulose 1-phosphate <=> (S)-Lactaldehyde + Glycerone phosphate. L-Rhamnulose 1-phosphate <=> Glycerone phosphate + (S)-Lactaldehyde (R02263, EC 4.1.2.19). Catalysed by rhamnulose-1-phosphate aldolase: W5S_0522.
* (S)-Lactaldehyde <=> (S)-Lactate. (S)-Lactaldehyde + NAD+ + H2O <=> (S)-Lactate + NADH + H+ (R01446, EC 1.2.1.22). Catalysed by lactaldehyde dehydrogenase / glycolaldehyde dehydrogenase: W5S_4594.
* D-Mannonate <=> D-Fructuronate. D-Mannonate + NAD+ <=> D-Fructuronate + NADH + H+ (R02454, EC 1.1.1.57). Catalysed by fructuronate reductase: W5S_0819, W5S_0933.
* epsilon-Caprolactone <=> 6-Hydroxyhexanoic acid. epsilon-Caprolactone + H2O <=> 6-Hydroxyhexanoic acid (R03751, EC 3.1.1.17). Catalysed by gluconolactonase: W5S_4034.
* N-Succinyl-LL-2,6-diaminoheptanedioate <=> LL-2,6-Diaminoheptanedioate. N-Succinyl-LL-2,6-diaminoheptanedioate + H2O <=> Succinate + LL-2,6-Diaminoheptanedioate (R02734, EC 3.5.1.18). Catalysed by succinyl-diaminopimelate desuccinylase: W5S_1273, W5S_3160.
* LL-2,6-Diaminoheptanedioate <=> meso-2,6-Diaminoheptanedioate (R02735, EC 5.1.1.7). Catalysed by diaminopimelate epimerase: W5S_4323.
* meso-2,6-Diaminoheptanedioate <=> L-Lysine. meso-2,6-Diaminoheptanedioate <=> L-Lysine + CO2 (R00451, EC 4.1.1.20). Catalysed by diaminopimelate decarboxylase: W5S_3760.
* Oxamate + Carbamoyl phosphate <=> Oxalureate. Carbamoyl phosphate + Oxamate <=> Orthophosphate + Oxalureate (R02937, EC 2.1.3.5). Catalysed by oxamate carbamoyltransferase: W5S_3609.
* D-Fructose <=> D-Fructose 1-phosphate. Protein N(pi)-phospho-L-histidine + D-Fructose <=> Protein histidine + D-Fructose 1-phosphate (R03232, EC 2.7.1.202). Catalysed by fructose PTS system EIIA component: W5S_0349; fructose PTS system EIIB component: W5S_0348; fructose PTS system EIIBC or EIIC component: W5S_0347, W5S_1872.
* D-Allose <=> D-Allose 6-phosphate. ATP + D-Allose <=> ADP + D-Allose 6-phosphate (R03576, EC 2.7.1.55). Catalysed by allose kinase: W5S_3860.
* D-Allose 6-phosphate <=> D-Allulose 6-phosphate (R09030, EC 5.3.1.6). Catalysed by ribose 5-phosphate isomerase B: W5S_0875.
* D-Allulose 6-phosphate <=> D-Fructose 6-phosphate (R09031, EC 5.1.3.-). Catalysed by D-allulose-6-phosphate 3-epimerase: W5S_3861.
* Geraniol <=> Geranial. Geraniol + NADP+ <=> Geranial + NADPH + H+ (R03581, EC 1.1.1.183). Catalysed by alcohol/geraniol dehydrogenase (NADP+): W5S_1199.
* 7-Methyl-3-oxo-6-octenoyl-CoA <=> 5-Methylhex-4-enoyl-CoA + Acetyl-CoA. 7-Methyl-3-oxo-6-octenoyl-CoA + CoA <=> 5-Methylhex-4-enoyl-CoA + Acetyl-CoA (R08091, EC 2.3.1.16). Catalysed by acetyl-CoA acyltransferase: W5S_1327, W5S_4404.
* (2E)-5-Methylhexa-2,4-dienoyl-CoA <=> 3-Hydroxy-5-methylhex-4-enoyl-CoA. (2E)-5-Methylhexa-2,4-dienoyl-CoA + H2O <=> 3-Hydroxy-5-methylhex-4-enoyl-CoA (R08093, EC 4.2.1.17). Catalysed by 3-hydroxyacyl-CoA dehydrogenase / enoyl-CoA hydratase / 3-hydroxybutyryl-CoA epimerase: W5S_1328; 3-hydroxyacyl-CoA dehydrogenase / enoyl-CoA hydratase / 3-hydroxybutyryl-CoA epimerase / enoyl-CoA isomerase: W5S_4403.
* 3-Hydroxy-5-methylhex-4-enoyl-CoA <=> 5-Methyl-3-oxo-4-hexenoyl-CoA. 3-Hydroxy-5-methylhex-4-enoyl-CoA + NAD+ <=> 5-Methyl-3-oxo-4-hexenoyl-CoA + NADH + H+ (R08094, EC 1.1.1.35). Catalysed by 3-hydroxyacyl-CoA dehydrogenase / enoyl-CoA hydratase / 3-hydroxybutyryl-CoA epimerase: W5S_1328; 3-hydroxyacyl-CoA dehydrogenase / enoyl-CoA hydratase / 3-hydroxybutyryl-CoA epimerase / enoyl-CoA isomerase: W5S_4403.
* 5-Methyl-3-oxo-4-hexenoyl-CoA <=> 3-Methylcrotonyl-CoA. 5-Methyl-3-oxo-4-hexenoyl-CoA + CoA <=> 3-Methylcrotonyl-CoA + Acetyl-CoA (R08095, EC 2.3.1.16). Catalysed by acetyl-CoA acyltransferase: W5S_1327, W5S_4404.
* O-Phospho-L-serine <=> 3-Phosphonooxypyruvate. O-Phospho-L-serine + 2-Oxoglutarate <=> 3-Phosphonooxypyruvate + L-Glutamate (R04173, EC 2.6.1.52). Catalysed by phosphoserine aminotransferase: W5S_1946.
* 2,3,4,5-Tetrahydrodipicolinate <=> (2S,4S)-4-Hydroxy-2,3,4,5-tetrahydrodipicolinate. 2,3,4,5-Tetrahydrodipicolinate + NAD+ + H2O <=> (2S,4S)-4-Hydroxy-2,3,4,5-tetrahydrodipicolinate + NADH + H+ (R04198, EC 1.17.1.8). Catalysed by 4-hydroxy-tetrahydrodipicolinate reductase: W5S_3991.
* 2,3,4,5-Tetrahydrodipicolinate <=> (2S,4S)-4-Hydroxy-2,3,4,5-tetrahydrodipicolinate. 2,3,4,5-Tetrahydrodipicolinate + NADP+ + H2O <=> (2S,4S)-4-Hydroxy-2,3,4,5-tetrahydrodipicolinate + NADPH + H+ (R04199, EC 1.17.1.8). Catalysed by 4-hydroxy-tetrahydrodipicolinate reductase: W5S_3991.
* Protoanemonin <=> cis-Acetylacrylate. Protoanemonin + H2O <=> cis-Acetylacrylate (R05510, EC 3.1.1.45). Catalysed by carboxymethylenebutenolidase: W5S_4504.
* 2,3,4,5-Tetrahydrodipicolinate <=> N-Succinyl-2-L-amino-6-oxoheptanedioate. Succinyl-CoA + 2,3,4,5-Tetrahydrodipicolinate + H2O <=> CoA + N-Succinyl-2-L-amino-6-oxoheptanedioate (R04365, EC 2.3.1.117). Catalysed by 2,3,4,5-tetrahydropyridine-2,6-dicarboxylate N-succinyltransferase: W5S_3362.
* N-Succinyl-LL-2,6-diaminoheptanedioate <=> N-Succinyl-2-L-amino-6-oxoheptanedioate. N-Succinyl-LL-2,6-diaminoheptanedioate + 2-Oxoglutarate <=> N-Succinyl-2-L-amino-6-oxoheptanedioate + L-Glutamate (R04475, EC 2.6.1.17). Catalysed by acetylornithine/N-succinyldiaminopimelate aminotransferase: W5S_4190.
* cis-4-Carboxymethylenebut-2-en-4-olide <=> 2-Maleylacetate. cis-4-Carboxymethylenebut-2-en-4-olide + H2O <=> 2-Maleylacetate (R03893, EC 3.1.1.45). Catalysed by carboxymethylenebutenolidase: W5S_4504.
* trans-3-Chloro-2-propene-1-ol <=> trans-3-Chloroallyl aldehyde. trans-3-Chloro-2-propene-1-ol + NAD+ <=> trans-3-Chloroallyl aldehyde + NADH + H+ (R05233, EC 1.1.1.1). Catalysed by S-(hydroxymethyl)glutathione dehydrogenase / alcohol dehydrogenase: W5S_1884; acetaldehyde dehydrogenase / alcohol dehydrogenase: W5S_2228; alcohol dehydrogenase, propanol-preferring: W5S_1196.
* cis-3-Chloro-2-propene-1-ol <=> cis-3-Chloroallyl aldehyde. cis-3-Chloro-2-propene-1-ol + NAD+ <=> cis-3-Chloroallyl aldehyde + NADH + H+ (R05234, EC 1.1.1.1). Catalysed by S-(hydroxymethyl)glutathione dehydrogenase / alcohol dehydrogenase: W5S_1884; acetaldehyde dehydrogenase / alcohol dehydrogenase: W5S_2228; alcohol dehydrogenase, propanol-preferring: W5S_1196.
* Benzoylacetyl-CoA <=> Benzoyl-CoA. Benzoylacetyl-CoA + CoA <=> Benzoyl-CoA + Acetyl-CoA (R05506, EC 2.3.1.16). Catalysed by acetyl-CoA acyltransferase: W5S_1327, W5S_4404.
* cis-2-Chloro-4-carboxymethylenebut-2-en-1,4-olide <=> 2-Chloromaleylacetate. cis-2-Chloro-4-carboxymethylenebut-2-en-1,4-olide + H2O <=> 2-Chloromaleylacetate (R05511, EC 3.1.1.45). Catalysed by carboxymethylenebutenolidase: W5S_4504.
* trans-4-Carboxymethylenebut-2-en-4-olide <=> 2-Maleylacetate. trans-4-Carboxymethylenebut-2-en-4-olide + H2O <=> 2-Maleylacetate (R06838, EC 3.1.1.45). Catalysed by carboxymethylenebutenolidase: W5S_4504.
* Urea-1-carboxylate <=> CO2. Urea-1-carboxylate + H2O <=> 2 CO2 + 2 Ammonia (R00005, EC 3.5.1.54). Catalysed by allophanate hydrolase: W5S_2477.
* D-Mannonate <=> 2-Dehydro-3-deoxy-D-gluconate. D-Mannonate <=> 2-Dehydro-3-deoxy-D-gluconate + H2O (R05606, EC 4.2.1.8). Catalysed by mannonate dehydratase: W5S_3320; mannonate dehydratase: W5S_0930, W5S_4423.
* 2,5-Dichloro-carboxymethylenebut-2-en-4-olide <=> 2,5-Dichloro-4-oxohex-2-enedioate. 2,5-Dichloro-carboxymethylenebut-2-en-4-olide + H2O <=> 2,5-Dichloro-4-oxohex-2-enedioate (R06835, EC 3.1.1.45). Catalysed by carboxymethylenebutenolidase: W5S_4504.
* 1-Hydroxymethylnaphthalene <=> 1-Naphthaldehyde. 1-Hydroxymethylnaphthalene + NAD+ <=> 1-Naphthaldehyde + NADH + H+ (R06917, EC 1.1.1.1). Catalysed by S-(hydroxymethyl)glutathione dehydrogenase / alcohol dehydrogenase: W5S_1884; acetaldehyde dehydrogenase / alcohol dehydrogenase: W5S_2228; alcohol dehydrogenase, propanol-preferring: W5S_1196.
* (2-Naphthyl)methanol <=> 2-Naphthaldehyde. (2-Naphthyl)methanol + NAD+ <=> 2-Naphthaldehyde + NADH + H+ (R06927, EC 1.1.1.1). Catalysed by S-(hydroxymethyl)glutathione dehydrogenase / alcohol dehydrogenase: W5S_1884; acetaldehyde dehydrogenase / alcohol dehydrogenase: W5S_2228; alcohol dehydrogenase, propanol-preferring: W5S_1196.
* 3-Hydroxy-5-oxohexanoate <=> 3-Hydroxy-5-oxohexanoyl-CoA. 3-Hydroxy-5-oxohexanoate + Acetyl-CoA <=> 3-Hydroxy-5-oxohexanoyl-CoA + Acetate (R07832, EC 2.8.3.8). Catalysed by acetate CoA/acetoacetate CoA-transferase alpha subunit: W5S_3167; acetate CoA/acetoacetate CoA-transferase beta subunit: W5S_3168.
* Trinitrotoluene <=> 4-Hydroxylamino-2,6-dinitrotoluene. Trinitrotoluene + 2 NADPH + 2 H+ <=> 4-Hydroxylamino-2,6-dinitrotoluene + 2 NADP+ + H2O (R08014, EC 1.-.-.-). Catalysed by nitroreductase: W5S_1900; N-ethylmaleimide reductase: W5S_3494.
* Trinitrotoluene <=> 4-Hydroxylamino-2,6-dinitrotoluene. Trinitrotoluene + 2 NADH + 2 H+ <=> 4-Hydroxylamino-2,6-dinitrotoluene + 2 NAD+ + H2O (R08017, EC 1.-.-.-). Catalysed by nitroreductase: W5S_1900; N-ethylmaleimide reductase: W5S_3494.
* Trinitrotoluene <=> 2-Hydroxylamino-4,6-dinitrotoluene. Trinitrotoluene + 2 NADH + 2 H+ <=> 2-Hydroxylamino-4,6-dinitrotoluene + 2 NAD+ + H2O (R08042, EC 1.-.-.-). Catalysed by nitroreductase: W5S_1900; N-ethylmaleimide reductase: W5S_3494.
* Nerol <=> cis-Citral. Nerol + NADP+ <=> cis-Citral + NADPH + H+ (R08083, EC 1.1.1.183). Catalysed by alcohol/geraniol dehydrogenase (NADP+): W5S_1199.
* 5-Fluoromuconolactone <=> 2-Maleylacetate. 5-Fluoromuconolactone + H2O <=> 2-Maleylacetate + Hydrofluoric acid (R08120, EC 3.1.1.45). Catalysed by carboxymethylenebutenolidase: W5S_4504.
* 4-Fluoromuconolactone <=> 2-Maleylacetate. 4-Fluoromuconolactone + H2O <=> 2-Maleylacetate + Hydrofluoric acid (R08121, EC 3.1.1.45). Catalysed by carboxymethylenebutenolidase: W5S_4504.
* 2,3,5-Trichlorodienelactone <=> 2,3,5-Trichloromaleylacetate. 2,3,5-Trichlorodienelactone + H2O <=> 2,3,5-Trichloromaleylacetate (R09136, EC 3.1.1.45). Catalysed by carboxymethylenebutenolidase: W5S_4504.
* 3-Chloro-2-methyldienelactone <=> 3-Chloro-2-methylmaleylacetate. 3-Chloro-2-methyldienelactone + H2O <=> 3-Chloro-2-methylmaleylacetate (R09220, EC 3.1.1.45). Catalysed by carboxymethylenebutenolidase: W5S_4504.
* 2-Chloro-5-methyl-cis-dienelactone <=> 2-Chloro-5-methylmaleylacetate. 2-Chloro-5-methyl-cis-dienelactone + H2O <=> 2-Chloro-5-methylmaleylacetate (R09222, EC 3.1.1.45). Catalysed by carboxymethylenebutenolidase: W5S_4504.
* 1D-chiro-Inositol <=> 1-Keto-D-chiro-inositol. 1D-chiro-Inositol + NAD+ <=> 1-Keto-D-chiro-inositol + NADH + H+ (R09951, EC 1.1.1.369). Catalysed by myo-inositol 2-dehydrogenase / D-chiro-inositol 1-dehydrogenase: W5S_0941, W5S_2985.
* Methanesulfonic acid <=> Sulfite. Methanesulfonic acid + Reduced FMN + Oxygen <=> FMN + Sulfite + H2O + Formaldehyde (R10206, EC 1.14.14.34, 1.14.14.5). Catalysed by alkanesulfonate monooxygenase: W5S_0031.
* Oxamate <=> Ammonia + Oxalate. Oxamate + H2O <=> Oxalate + Ammonia (R11617, EC 3.5.1.126). Catalysed by oxamate amidohydrolase: W5S_3607.
* 3,24-Dioxocholest-4-en-26-oyl-CoA <=> 3-Oxochol-4-en-24-oyl-CoA. 3,24-Dioxocholest-4-en-26-oyl-CoA + CoA <=> 3-Oxochol-4-en-24-oyl-CoA + Propanoyl-CoA (R13467, EC 2.3.1.16). Catalysed by acetyl-CoA acyltransferase: W5S_1327, W5S_4404.
* 3,22-Dioxochol-4-en-24-oyl-CoA <=> 3-Oxopregnene-20-carboxyl-CoA. 3,22-Dioxochol-4-en-24-oyl-CoA + CoA <=> 3-Oxopregnene-20-carboxyl-CoA + Acetyl-CoA (R13471, EC 2.3.1.16). Catalysed by acetyl-CoA acyltransferase: W5S_1327, W5S_4404.
* 3-[(3aS,4S,5R,7aS)-5-Hydroxy-7a-methyl-1-oxooctahydro-1H-inden-4-yl]-3-oxopropanoyl-CoA <=> (3aS,4S,5R,7aS)-5-Hydroxy-7a-methyl-1-oxooctahydro-1H-indene-4-carboxyl-CoA + Acetyl-CoA. 3-[(3aS,4S,5R,7aS)-5-Hydroxy-7a-methyl-1-oxooctahydro-1H-inden-4-yl]-3-oxopropanoyl-CoA + CoA <=> (3aS,4S,5R,7aS)-5-Hydroxy-7a-methyl-1-oxooctahydro-1H-indene-4-carboxyl-CoA + Acetyl-CoA (R13479, EC 2.3.1.16). Catalysed by acetyl-CoA acyltransferase: W5S_1327, W5S_4404.
* 9-Carboxy-6-methyl-3,7-dioxononanoyl-CoA <=> 7-Carboxy-4-methyl-5-oxoheptanoyl-CoA. 9-Carboxy-6-methyl-3,7-dioxononanoyl-CoA + CoA <=> 7-Carboxy-4-methyl-5-oxoheptanoyl-CoA + Acetyl-CoA (R13483, EC 2.3.1.16). Catalysed by acetyl-CoA acyltransferase: W5S_1327, W5S_4404.
* Guanidine <=> Carboxyguanidine. ATP + Guanidine + HCO3- <=> ADP + Orthophosphate + Carboxyguanidine (R13626, EC 6.3.4.26). Catalysed by urea/guanidine carboxylase: W5S_2476, W5S_2659.
* Carboxyguanidine <=> Urea-1-carboxylate. Carboxyguanidine + H2O <=> Urea-1-carboxylate + Ammonia (R13628, EC 3.5.1.140). Catalysed by carboxyguanidine deiminase: W5S_2662; carboxyguanidine deiminase: W5S_2661.

[Other genes on the map]
* W5S_2145: 4-deoxy-L-threo-5-hexosulose-uronate ketol-isomerase [K01815; EC 5.3.1.17]
* W5S_4266: 4-deoxy-L-threo-5-hexosulose-uronate ketol-isomerase [K01815; EC 5.3.1.17]
* W5S_1159: Ferredoxin, 2Fe-2S type, ISC system [K04755]
* W5S_2146: Pectin degradation protein [K26933; EC 4.2.99.25]

[Modules complete in this genome]
* Pentose phosphate pathway (Pentose phosphate cycle) (M00004)
* Pentose phosphate pathway, oxidative phase, glucose-6P => ribulose-5P (M00006)
* Pentose phosphate pathway, non-oxidative phase, fructose-6P => ribose-5P (M00007)
* Entner-Doudoroff pathway, glucose-6P => glyceraldehyde-3P + pyruvate (M00008)
* Assimilatory sulfate reduction, sulfate => H2S (M00176)
* Assimilatory nitrate reduction, nitrate => ammonia (M00531)
* Dissimilatory nitrate reduction, nitrate => ammonia (M00530)
* Galacturonate degradation, bacteria, galacturonate => pyruvate + glyceraldehyde-3P (M00631)
* Phosphate acetyltransferase-acetate kinase pathway, acetyl-CoA => acetate (M00579)
* CAM (Crassulacean acid metabolism), dark (M00168)
